One subsystem of AGORA 1.03 Pseudomonas fluorescens PfO-1, a genome-scale metabolic model of Pseudomonas fluorescens PfO-1: 19 reactions and 29 genes.

- L-Arogenate + proton -> carbon dioxide + Water + L-phenylalanine in the cytosol. L-Arogenate hydro-lyase (EC 4.2.1.51, 4.2.1.91), encoded by 205922.3.peg.3583.
- O2 + L-phenylalanine + 5,6,7,8-tetrahydrobiopterin -> 6,7-dihydrobiopterin + Water + L-tyrosine in the cytosol. L-Phenylalanine,tetrahydrobiopterin:oxygen oxidoreductase, encoded by g.353.peg.644.
- 2-Oxoglutarate + L-phenylalanine <-> L-glutamate(1-) + keto-phenylpyruvate in the cytosol. Phenylalanine Transaminase (EC 2.6.1.1, 2.6.1.5, 2.6.1.57), encoded by g.353.peg.1180 or (g.353.peg.5678 and g.353.peg.2181) or (g.353.peg.33 or g.353.peg.1180).
- O2 + keto-phenylpyruvate -> 2-Hydroxyphenylacetate + carbon dioxide in the cytosol. Phenylpyruvate:Oxygen Oxidoreductase (Hydroxylating, Decarboxylating) (EC 1.13.11.27), encoded by (g.353.peg.1002 or g.353.peg.4314) or (g.353.peg.1002 or g.353.peg.4314).
- O2 + L-phenylalanine + 5,6,7,8-tetrahydrobiopterin -> 4a-hydroxytetrahydrobiopterin + L-tyrosine in the cytosol. L-Phenylalanine, Tetrahydrobiopterin:Oxygen Oxidoreductase (4-Hydroxylating), encoded by g.353.peg.644.
- proton + L-phenylalanine -> carbon dioxide + 2-phenylethanaminium in the cytosol. L-Phenylalanine Carboxy-Lyase (EC 4.1.1.28, 4.1.1.53), encoded by g.353.peg.977.
- D-Erythrose 4-phosphate + Water + Phosphoenolpyruvate -> 2-Dehydro-3-deoxy-D-arabino-heptonate 7-phosphate + hydrogenphosphate in the cytosol. 3-deoxy-D-arabino-heptulosonate 7-phosphate synthetase (EC 2.5.1.54), encoded by unknown gene and g.353.peg.2507 and (g.353.peg.2132 or g.353.peg.2737).
- 2-Dehydro-3-deoxy-D-arabino-heptonate 7-phosphate -> 3-Dehydroquinate + hydrogenphosphate in the cytosol. 3-dehydroquinate synthase (EC 4.2.3.4), encoded by g.353.peg.1458.
- 3-Dehydroquinate -> 3-Dehydroshikimate + Water in the cytosol. 3-dehydroquinate dehydratase, irreversible (EC 4.2.1.10), encoded by g.353.peg.2542 or g.353.peg.4027.
- 3-Dehydroshikimate + proton + Nicotinamide adenine dinucleotide phosphate - reduced <-> Nicotinamide adenine dinucleotide phosphate + Shikimate in the cytosol. shikimate dehydrogenase (EC 1.1.1.25, 1.1.1.282), encoded by g.353.peg.276 or g.353.peg.4924 or g.353.peg.2786.
- ATP + Shikimate -> ADP + proton + Shikimate 5-phosphate in the cytosol. shikimate kinase (EC 2.7.1.71), encoded by 205922.3.peg.2006.
- Phosphoenolpyruvate + Shikimate 5-phosphate <-> 5-O-(1-Carboxyvinyl)-3-phosphoshikimate + hydrogenphosphate in the cytosol. 3-phosphoshikimate 1-carboxyvinyltransferase (EC 2.5.1.19), encoded by 205922.3.peg.3160.
- 5-O-(1-Carboxyvinyl)-3-phosphoshikimate -> chorismate + hydrogenphosphate in the cytosol. chorismate synthase (EC 4.2.3.5), encoded by 205922.3.peg.1823.
- chorismate -> Prephenate in the cytosol. chorismate mutase (EC 5.4.99.5), encoded by 205922.3.peg.3162.
- L-Arogenate + Oxaloacetate <-> L-aspartate(1-) + Prephenate in the cytosol. L-arogenate:2-oxoglutarate aminotransferase, encoded by 205922.3.peg.1316 or 205922.3.peg.2176 or 205922.3.peg.2696 or 205922.3.peg.3161 or 205922.3.peg.929.
- proton + Prephenate -> carbon dioxide + Water + keto-phenylpyruvate in the cytosol. prephenate dehydratase (EC 4.2.1.51, 4.2.1.91), encoded by 205922.3.peg.3162 or 205922.3.peg.3583.
- Water + 2-Hydroxy-6-oxonona-2,4-diene-1,9-dioate -> proton + 2-Oxopent-4-enoate + Succinate in the cytosol. 2-hydroxy-6-ketonona-2,4-dienedioic acid hydrolase (EC 3.7.1.14), encoded by g.353.peg.2239.
- Water + 2-hydroxy-6-ketononatrienedioate -> Fumarate + proton + 2-Oxopent-4-enoate in the cytosol. 2-hydroxy-6-ketononotrienedioate hydrolase (EC 3.7.1.14), encoded by g.353.peg.2239.
- Pyrroloquinoline-quinone + Quinate -> 3-Dehydroquinate + Reduced pyrroloquinoline-quinone in the cytosol. Quinate:pyrroloquinoline-quinone 5-oxidoreductase (EC 1.1.5.8, 1.1.99.25), encoded by g.353.peg.2190.

Subsystem: Phenylalanine metabolism